DF (cumbof/muODE): even iso-branched-chain fatty acid biosynthesis
Organism: an organism or community that the file does not name
87 reactions and 10 genes.

reaction | equation | compartment | EC | gene rule | PMID
rxn00806_c0: L-Leucine:2-oxoglutarate aminotransferase | 2-Oxoglutarate + L-Leucine ⇌ L-Glutamate + 4MOP | cytosol | 2.6.1.42 | CP102279_1_1214 | -
rxn00903_c0: L-Valine:2-oxoglutarate aminotransferase | 2-Oxoglutarate + L-Valine ⇌ L-Glutamate + 3-Methyl-2-oxobutanoate | cytosol | 2.6.1.42 | CP102279_1_1214 | -
rxn01575_c0: L-Isoleucine:2-oxoglutarate aminotransferase | 2-Oxoglutarate + L-Isoleucine ⇌ L-Glutamate + 3MOP | cytosol | 2.6.1.42 | CP102279_1_1214 | -
rxn05324_c0: Dodecanoyl-[acyl-carrier protein]:malonyl-CoA C-acyltransferase(decarboxylating, oxoacyl- and enoyl-reducing) | H+ + NADH + (2E)-Dodecenoyl-[acp] → NAD + Dodecanoyl-ACP | cytosol | 1.3.1.9 | CP102279_1_1815 or CP102279_1_2617 | -
rxn05345_c0: dodecanoyl-[acyl-carrier-protein]:malonyl-[acyl-carrier-protein] C-acyltransferase (decarboxylating) | H+ + Dodecanoyl-ACP + Malonyl-acyl-carrierprotein- → CO2 + 3-oxotetradecanoyl-acp + ACP | cytosol | 2.3.1.179, 2.3.1.41 | CP102279_1_1815 or CP102279_1_2614 or CP102279_1_2615 or CP102279_1_2619 | -
rxn05342_c0: (3R)-3-Hydroxytetradecanoyl-[acyl-carrier-protein]:NADP+ oxidoreductase | NADP + HMA ⇌ H+ + NADPH + 3-oxotetradecanoyl-acp | cytosol | 1.1.1.100 | CP102279_1_1815 or CP102279_1_2615 | -
rxn06556_c0: Dodecanoyl-[acyl-carrier-protein] hydrolase | H2O + Dodecanoyl-ACP → H+ + ACP + ddca | cytosol | 3.1.2.21 | CP102279_1_1593 or CP102279_1_2232 or CP102279_1_2234 or CP102279_1_686 | -
rxn05329_c0: (3R)-3-Hydroxybutanoyl-[acyl-carrier-protein] hydro-lyase | (R)-3-Hydroxybutanoyl-[acyl-carrier protein] → H2O + But-2-enoyl-[acyl-carrier protein] | cytosol | 4.2.1.59 | - | -
rxn05322_c0: Butyryl-[acyl-carrier protein]:malonyl-CoA C-acyltransferase(decarboxylating, oxoacyl- and enoyl-reducing) | H+ + NADH + But-2-enoyl-[acyl-carrier protein] → NAD + Butyryl-ACP | cytosol | 1.3.1.9 | CP102279_1_1815 or CP102279_1_2617 | -
rxn05346_c0: butyryl-[acyl-carrier protein]:malonyl-[acyl-carrier-protein] C-acyltransferase (decarboxylating) | H+ + Butyryl-ACP + Malonyl-acyl-carrierprotein- → CO2 + 3-Oxohexanoyl-[acp] + ACP | cytosol | 2.3.1.179, 2.3.1.41 | CP102279_1_1815 or CP102279_1_2614 or CP102279_1_2615 or CP102279_1_2619 | -
rxn05337_c0: (3R)-3-Hydroxyhexanoyl-[acyl-carrier-protein]:NADP+ oxidoreductase | NADP + D-3-Hydroxyhexanoyl-[acp] ⇌ H+ + NADPH + 3-Oxohexanoyl-[acp] | cytosol | 1.1.1.100 | CP102279_1_1815 or CP102279_1_2615 | -
rxn05353_c0: Butyryl-[acyl-carrier protein]:malonyl-CoA C-acyltransferase(decarboxylating, oxoacyl- and enoyl-reducing and thioester-hydrolysing) | H+ + NADPH + But-2-enoyl-[acyl-carrier protein] → NADP + Butyryl-ACP | cytosol | 1.3.1.10, 1.3.1.104, 1.3.1.39 | CP102279_1_2617 | -
rxn07981_c0: 3-hydroxyacyl-[acyl-carrier-protein] dehydratase (n-C4:0) | (R)-3-Hydroxyacyl-[acyl-carrier protein] ⇌ H2O + But-2-enoyl-[acyl-carrier protein] | cytosol | 4.2.1.59 | - | -
rxn05330_c0: (3R)-3-Hydroxybutanoyl-[acyl-carrier-protein] hydro-lyase | D-3-Hydroxyhexanoyl-[acp] ⇌ H2O + (2E)-Hexenoyl-[acp] | cytosol | 2.3.1.85, 2.3.1.86 | CP102279_1_1815 or CP102279_1_2615 | -
rxn05326_c0: Hexanoyl-[acyl-carrier protein]:malonyl-CoA C-acyltransferase(decarboxylating, oxoacyl- and enoyl-reducing) | H+ + NADH + (2E)-Hexenoyl-[acp] → NAD + Hexanoyl-ACP | cytosol | 1.3.1.9 | CP102279_1_1815 or CP102279_1_2617 | -
rxn05350_c0: hexanoyl-[acyl-carrier protein]:malonyl-[acyl-carrier-protein] C-acyltransferase (decarboxylating) | H+ + Hexanoyl-ACP + Malonyl-acyl-carrierprotein- → CO2 + 3-oxooctanoyl-acp + ACP | cytosol | 2.3.1.179, 2.3.1.41 | CP102279_1_1815 or CP102279_1_2614 or CP102279_1_2615 or CP102279_1_2619 | -
rxn05341_c0: (3R)-3-Hydroxyoctanoyl-[acyl-carrier-protein]:NADP+ oxidoreductase | NADP + (R)-3-Hydroxyoctanoyl-[acyl-carrier protein] ⇌ H+ + NADPH + 3-oxooctanoyl-acp | cytosol | 1.1.1.100 | CP102279_1_1815 or CP102279_1_2615 | -
rxn05357_c0: Hexanoyl-[acyl-carrier protein]:oxoacyl- and enoyl-reducing and thioester-hydrolysing) | H+ + NADPH + (2E)-Hexenoyl-[acp] → NADP + Hexanoyl-ACP | cytosol | 2.3.1.85, 2.3.1.86 | CP102279_1_1815 or CP102279_1_2617 | -
rxn05332_c0: (3R)-3-Hydroxypalmitoyl-[acyl-carrier-protein] hydro-lyase | R-3-hydroxypalmitoyl-acyl-carrierprotein- ⇌ H2O + (2E)-Hexadecenoyl-[acp] | cytosol | 2.3.1.85, 2.3.1.86 | CP102279_1_1815 or CP102279_1_2615 | -
rxn05328_c0: Hexadecanoyl-[acyl-carrier protein]:malonyl-CoA C-acyltransferase(decarboxylating, oxoacyl- and enoyl-reducing) | H+ + NADH + (2E)-Hexadecenoyl-[acp] → NAD + hexadecanoyl-acp | cytosol | 1.3.1.9 | CP102279_1_1815 or CP102279_1_2617 | -
rxn05354_c0: Hexadecanoyl-[acyl-carrier protein:malonyl-CoA C-acyltransferase(decarboxylating, oxoacyl- and enoyl-reducing and thioester-hydrolysing) | H+ + NADPH + (2E)-Hexadecenoyl-[acp] → NADP + hexadecanoyl-acp | cytosol | 2.3.1.85, 2.3.1.86 | CP102279_1_1815 or CP102279_1_2617 | -
rxn08392_c0: trans hexadecenoyl-[acp] reductase | H+ + NADH + (2E)-Hexadecenoyl-[acp] → NAD + Palmitoyl-ACP | cytosol | 1.3.1.9 | CP102279_1_2617 | -
rxn08393_c0: trans hexadecenoyl-[acp] reductase (NADPH, B-specific) | H+ + NADPH + (2E)-Hexadecenoyl-[acp] ⇌ NADP + Palmitoyl-ACP | cytosol | 1.3.1.10, 1.3.1.104, 1.3.1.39 | CP102279_1_2617 | -
rxn05334_c0: (3R)-3-Hydroxybutanoyl-[acyl-carrier-protein] hydro-lyase | (R)-3-Hydroxyoctanoyl-[acyl-carrier protein] → H2O + (2E)-Octenoyl-[acp] | cytosol | 2.3.1.85, 2.3.1.86 | CP102279_1_1815 or CP102279_1_2615 | -
rxn05325_c0: Octanoyl-[acyl-carrier protein]:malonyl-CoA C-acyltransferase(decarboxylating, oxoacyl- and enoyl-reducing) | H+ + NADH + (2E)-Octenoyl-[acp] → NAD + Octanoyl-ACP | cytosol | 1.3.1.9 | CP102279_1_1815 or CP102279_1_2617 | -
rxn05343_c0: Octanoyl-[acyl-carrier protein]:malonyl-[acyl-carrier-protein] C-acyltransferase (decarboxylating) | H+ + Octanoyl-ACP + Malonyl-acyl-carrierprotein- → CO2 + 3-oxodecanoyl-acp + ACP | cytosol | 2.3.1.179, 2.3.1.41 | CP102279_1_1815 or CP102279_1_2614 or CP102279_1_2615 or CP102279_1_2619 | -
rxn05338_c0: (3R)-3-Hydroxydecanoyl-[acyl-carrier-protein]:NADP+ oxidoreductase | H+ + NADPH + 3-oxodecanoyl-acp → NADP + (R)-3-Hydroxydecanoyl-[acyl-carrier protein] | cytosol | 1.1.1.100 | CP102279_1_1815 or CP102279_1_2615 | -
rxn05333_c0: (3R)-3-Hydroxybutanoyl-[acyl-carrier-protein] hydro-lyase | (R)-3-Hydroxydecanoyl-[acyl-carrier protein] ⇌ H2O + (2E)-Decenoyl-[acp] | cytosol | 2.3.1.85, 2.3.1.86 | CP102279_1_1815 or CP102279_1_2615 | -
rxn05327_c0: Decanoyl-[acyl-carrier protein]:malonyl-CoA C-acyltransferase(decarboxylating, oxoacyl- and enoyl-reducing) | H+ + NADH + (2E)-Decenoyl-[acp] → NAD + Decanoyl-ACP | cytosol | 1.3.1.9 | CP102279_1_1815 or CP102279_1_2617 | -
rxn05348_c0: Decanoyl-[acyl-carrier protein]:malonyl-[acyl-carrier-protein] C-acyltransferase (decarboxylating) | H+ + Decanoyl-ACP + Malonyl-acyl-carrierprotein- → CO2 + 3-oxododecanoyl-acp + ACP | cytosol | 2.3.1.179, 2.3.1.41 | CP102279_1_1815 or CP102279_1_2614 or CP102279_1_2615 or CP102279_1_2619 | -
rxn05340_c0: (3R)-3-Hydroxydodecanoyl-[acyl-carrier-protein]:NADP+ oxidoreductase | NADP + D-3-Hydroxydodecanoyl-[acp] ⇌ H+ + NADPH + 3-oxododecanoyl-acp | cytosol | 1.1.1.100 | CP102279_1_1815 or CP102279_1_2615 | -
rxn08433_c0: fatty-acyl-ACP hydrolase | H2O + Decanoyl-ACP → H+ + ACP + Decanoate | cytosol | 3.1.2.14 | - | -
rxn05356_c0: Decanoyl-[acyl-carrier protein]:malonyl-CoA C-acyltransferase(decarboxylating, oxoacyl- and enoyl-reducing and thioester-hydrolysing) | H+ + NADPH + (2E)-Decenoyl-[acp] → NADP + Decanoyl-ACP | cytosol | 2.3.1.85, 2.3.1.86 | CP102279_1_1815 or CP102279_1_2617 | -
rxn08438_c0: fatty-acyl-ACP hydrolase | H2O + Octanoyl-ACP → H+ + ACP + octanoate | cytosol | 3.1.2.14 | - | -
rxn05352_c0: Octanoyl-[acyl-carrier protein]:malonyl-CoA C-acyltransferase(decarboxylating, oxoacyl- and enoyl-reducing and thioester-hydrolysing) | H+ + NADPH + (2E)-Octenoyl-[acp] → NADP + Octanoyl-ACP | cytosol | 2.3.1.85, 2.3.1.86 | CP102279_1_1815 or CP102279_1_2617 | -
rxn05335_c0: (3R)-3-Hydroxypalmitoyl-[acyl-carrier-protein] hydro-lyase | HMA ⇌ H2O + (2E)-Tetradecenoyl-[acp] | cytosol | 2.3.1.85, 2.3.1.86 | CP102279_1_1815 or CP102279_1_2615 | -
rxn05323_c0: Tetradecanoyl-[acyl-carrier protein]:malonyl-CoA C-acyltransferase(decarboxylating, oxoacyl- and enoyl-reducing) | H+ + NADH + (2E)-Tetradecenoyl-[acp] → NAD + Myristoyl-ACP | cytosol | 1.3.1.9 | CP102279_1_1815 or CP102279_1_2617 | -
rxn05344_c0: Tetradecanoyl-[acyl-carrier protein]:malonyl-[acyl-carrier-protein] C-acyltransferase (decarboxylating) | H+ + Myristoyl-ACP + Malonyl-acyl-carrierprotein- → CO2 + 3-oxohexadecanoyl-acp + ACP | cytosol | 2.3.1.179, 2.3.1.41 | CP102279_1_1815 or CP102279_1_2614 or CP102279_1_2615 or CP102279_1_2619 | -
rxn05336_c0: (3R)-3-Hydroxypalmitoyl-[acyl-carrier-protein]:NADP+ oxidoreductase | NADP + R-3-hydroxypalmitoyl-acyl-carrierprotein- ⇌ H+ + NADPH + 3-oxohexadecanoyl-acp | cytosol | 1.1.1.100 | CP102279_1_1815 or CP102279_1_2615 | -
rxn08434_c0: fatty-acyl-ACP hydrolase | H2O + Myristoyl-ACP → H+ + ACP + Myristic acid | cytosol | 3.1.2.14 | - | -
rxn05351_c0: Tetradecanoyl-[acyl-carrier protein]:malonyl-CoA C-acyltransferase(decarboxylating, oxoacyl- and enoyl-reducing and thioester-hydrolysing) | H+ + NADPH + (2E)-Tetradecenoyl-[acp] → NADP + Myristoyl-ACP | cytosol | 2.3.1.85, 2.3.1.86 | CP102279_1_1815 or CP102279_1_2617 | -
rxn05339_c0: (3R)-3-Hydroxybutanoyl-[acyl-carrier protein]:NADP+ oxidoreductase | NADP + (R)-3-Hydroxybutanoyl-[acyl-carrier protein] ⇌ H+ + NADPH + Acetoacetyl-ACP | cytosol | 1.1.1.100 | CP102279_1_1815 or CP102279_1_2615 | -
rxn05347_c0: Acyl-[acyl-carrier-protein]:malonyl-[acyl-carrier-protein] C-acyltransferase (decarboxylating) | H+ + Malonyl-acyl-carrierprotein- + Acetyl-ACP → CO2 + Acetoacetyl-ACP + ACP | cytosol | 2.3.1.179, 2.3.1.41 | CP102279_1_1815 or CP102279_1_2614 or CP102279_1_2615 or CP102279_1_2619 | -
rxn05355_c0: Dodecanoyl-[acyl-carrier protein]: malonyl-CoA C-acyltransferase(decarboxylating, oxoacyl- and enoyl-reducing and thioester-hydrolysing) | H+ + NADPH + (2E)-Dodecenoyl-[acp] → NADP + Dodecanoyl-ACP | cytosol | 2.3.1.85, 2.3.1.86 | CP102279_1_1815 or CP102279_1_2617 | -
rxn05360_c0: 4-methyl-3-oxo-hexanoyl-ACP:NADP+ oxidoreductase | H+ + NADPH + 4-methyl-3-oxo-hexanoyl-ACP ⇌ NADP + 4-methyl-3-hydroxy-hexanoyl-ACP | cytosol | 1.1.1.100 | CP102279_1_2615 | -
rxn05364_c0: 6-methyl-3-oxo-octanoyl-ACP:NADP+ oxidoreductase | H+ + NADPH + 6-methyl-3-oxo-octanoyl-ACP ⇌ NADP + 6-methyl-3-hydroxy-octanoyl-ACP | cytosol | 1.1.1.100 | CP102279_1_2615 | -
rxn05368_c0: 8-methyl-3-oxo-decanoyl-ACP:NADP+ oxidoreductase | H+ + NADPH + 8-methyl-3-oxo-decanoyl-ACP ⇌ NADP + 8-methyl-3-hydroxy-decanoyl-ACP | cytosol | 1.1.1.100 | CP102279_1_2615 | -
rxn05372_c0: 10-methyl-3-oxo-dodecanoyl-ACP:NADP+ oxidoreductase | H+ + NADPH + 10-methyl-3-oxo-dodecanoyl-ACP ⇌ NADP + 10-methyl-3-hydroxy-dodecanoyl-ACP | cytosol | 1.1.1.100 | CP102279_1_2615 | -
rxn05376_c0: 12-methyl-3-oxo-tetra-decanoyl-ACP:NADP+ oxidoreductase | H+ + NADPH + 12-methyl-3-oxo-tetra-decanoyl-ACP ⇌ NADP + 12-methyl-3-hydroxy-tetra-decanoyl-ACP | cytosol | 1.1.1.100 | CP102279_1_2615 | -
rxn05380_c0: 14-methyl-3-oxo-hexa-decanoyl-ACP:NADP+ oxidoreductase | H+ + NADPH + 14-methyl-3-oxo-hexa-decanoyl-ACP ⇌ NADP + 14-methyl-3-hydroxy-hexa-decanoyl-ACP | cytosol | 1.1.1.100 | CP102279_1_2615 | -
rxn05385_c0: 5-methyl-3-oxo-hexanoyl-ACP:NADP+ oxidoreductase | H+ + NADPH + 5-methyl-3-oxo-hexanoyl-ACP ⇌ NADP + 5-methyl-3-hydroxy-hexanoyl-ACP | cytosol | 1.1.1.100 | CP102279_1_2615 | -
rxn05389_c0: 7-methyl-3-oxo-octanoyl-ACP:NADP+ oxidoreductase | H+ + NADPH + 7-methyl-3-oxo-octanoyl-ACP ⇌ NADP + 7-methyl-3-hydroxy-octanoyl-ACP | cytosol | 1.1.1.100 | CP102279_1_2615 | -
rxn05393_c0: 9-methyl-3-oxo-decanoyl-ACP:NADP+ oxidoreductase | H+ + NADPH + 9-methyl-3-oxo-decanoyl-ACP ⇌ NADP + 9-methyl-3-hydroxy-decanoyl-ACP | cytosol | 1.1.1.100 | CP102279_1_2615 | -
rxn05397_c0: 11-methyl-3-oxo-dodecanoyl-ACP:NADP+ oxidoreductase | H+ + NADPH + 11-methyl-3-oxo-dodecanoyl-ACP ⇌ NADP + 11-methyl-3-hydroxy-dodecanoyl-ACP | cytosol | 1.1.1.100 | CP102279_1_2615 | -
rxn05401_c0: 13-methyl-3-oxo-tetra-decanoyl-ACP:NADP+ oxidoreductase | H+ + NADPH + 13-methyl-3-oxo-tetra-decanoyl-ACP ⇌ NADP + 13-methyl-3-hydroxy-tetra-decanoyl-ACP | cytosol | 1.1.1.100 | CP102279_1_2615 | -
rxn05405_c0: 15-methyl-3-oxo-hexa-decanoyl-ACP:NADP+ oxidoreductase | H+ + NADPH + 15-methyl-3-oxo-hexa-decanoyl-ACP ⇌ NADP + 15-methyl-3-hydroxy-hexa-decanoyl-ACP | cytosol | 1.1.1.100 | CP102279_1_2615 | -
rxn05410_c0: 4-methyl-3-oxo-pentanoyl-ACP:NADP+ oxidoreductase | H+ + NADPH + 4-methyl-3-oxo-pentanoyl-ACP ⇌ NADP + 4-methyl-3-hydroxy-pentanoyl-ACP | cytosol | 1.1.1.100 | CP102279_1_2615 | -
rxn05414_c0: 6-methyl-3-oxo-heptanoyl-ACP:NADP+ oxidoreductase | H+ + NADPH + 6-methyl-3-oxo-heptanoyl-ACP ⇌ NADP + 6-methyl-3-hydroxy-heptanoyl-ACP | cytosol | 1.1.1.100 | CP102279_1_2615 | -
rxn05418_c0: 8-methyl-3-oxo-nonanoyl-ACP:NADP+ oxidoreductase | H+ + NADPH + 8-methyl-3-oxo-nonanoyl-ACP ⇌ NADP + 8-methyl-3-hydroxy-nonanoyl-ACP | cytosol | 1.1.1.100 | CP102279_1_2615 | -
rxn05422_c0: 10-methyl-3-oxo-undecanoyl-ACP:NADP+ oxidoreductase | H+ + NADPH + 10-methyl-3-oxo-undecanoyl-ACP ⇌ NADP + 10-methyl-3-hydroxy-undecanoyl-ACP | cytosol | 1.1.1.100 | CP102279_1_2615 | -
rxn05426_c0: 12-methyl-3-oxo-tridecanoyl-ACP:NADP+ oxidoreductase | H+ + NADPH + 12-methyl-3-oxo-tridecanoyl-ACP ⇌ NADP + 12-methyl-3-hydroxy-tridecanoyl-ACP | cytosol | 1.1.1.100 | CP102279_1_2615 | -
rxn05430_c0: 14-methyl-3-oxo-pentadecanoyl-ACP:NADP+ oxidoreductase | H+ + NADPH + 14-methyl-3-oxo-pentadecanoyl-ACP ⇌ NADP + 14-methyl-3-hydroxy-pentadecanoyl-ACP | cytosol | 1.1.1.100 | CP102279_1_2615 | -
rxn05461_c0: 3-Hydroxyoctodecanoyl-ACP:NADP+ oxidoreductase | H+ + NADPH + 3-Oxooctodecanoyl-ACP ⇌ NADP + 3-Hydroxyoctodecanoyl-ACP | cytosol | 1.1.1.100 | CP102279_1_2615 | -
rxn05994_c0: acyl-[acyl-carrier-protein]:NAD+ oxidoreductase | H+ + NADH + trans-2,3-Dehydroacyl-[acyl-carrier protein] → NAD + Acyl-[acyl-carrier protein] | cytosol | 1.3.1.9 | CP102279_1_2617 | -
rxn05995_c0: Acyl-[acyl-carrier protein]:NADP+ oxidoreductase (A-specific) | H+ + NADPH + trans-2,3-Dehydroacyl-[acyl-carrier protein] → NADP + Acyl-[acyl-carrier protein] | cytosol | 1.3.1.10, 1.3.1.104, 1.3.1.39 | CP102279_1_2617 | -
rxn06698_c0: (3R)-3-Hydroxypalmitoyl-[acyl-carrier protein] hydro-lyase | R-3-hydroxypalmitoyl-acyl-carrierprotein- ⇌ H2O + 2-Hexadecenoyl-[acyl-carrier protein] | cytosol | 4.2.1.59 | - | -
rxn07579_c0: rxn07579 | H+ + NADH + (2E)-Octadecenoyl-[acp] → NAD + Stearoyl-[acyl-carrier protein] | cytosol | 1.3.1.9 | CP102279_1_2617 | -
rxn34724_c0: RXN-9548 | H2O + Stearoyl-[acyl-carrier protein] → H+ + ACP + ocdca | cytosol | 3.1.2.14 | - | -
rxn07987_c0: 3-oxoacyl-[acyl-carrier-protein] reductase (n-C12:1) | H+ + NADPH + 3-oxo-cis-dodec-5-enoyl-[acyl-carrier protein] ⇌ NADP + (R)-3-hydroxy-cis-dodec-5-enoyl-[acyl-carrier protein] | cytosol | 1.1.1.100 | CP102279_1_2615 | -
rxn07976_c0: 3-hydroxyacyl-[acyl-carrier-protein] dehydratase (n-C12:1) | (R)-3-hydroxy-cis-dodec-5-enoyl-[acyl-carrier protein] → H2O + trans-3-cis-5-dodecenoyl-[acyl-carrier protein] | cytosol | 4.2.1.59 | - | -
rxn08386_c0: enoyl-[acyl-carrier-protein] reductase (NADH) (n-C12:1) | H+ + NADH + trans-3-cis-5-dodecenoyl-[acyl-carrier protein] ⇌ NAD + cis-dodec-5-enoyl-[acyl-carrier protein] | cytosol | 1.3.1.9 | CP102279_1_2617 | -
rxn08387_c0: enoyl-[acyl-carrier-protein] reductase (NADPH) (n-C12:1) | H+ + NADPH + trans-3-cis-5-dodecenoyl-[acyl-carrier protein] ⇌ NADP + cis-dodec-5-enoyl-[acyl-carrier protein] | cytosol | 1.3.1.10, 1.3.1.104, 1.3.1.39 | CP102279_1_2617 | -
rxn07989_c0: 3-oxoacyl-[acyl-carrier-protein] reductase (n-C14:1) | H+ + NADPH + 3-oxo-cis-myristol-7-eoyl-[acyl-carrier protein] ⇌ NADP + (R)-3-hydroxy-cis-myristol-7-eoyl-[acyl-carrier protein] | cytosol | 1.1.1.100 | CP102279_1_2615 | -
rxn07977_c0: 3-hydroxyacyl-[acyl-carrier-protein] dehydratase (n-C14:1) | (R)-3-hydroxy-cis-myristol-7-eoyl-[acyl-carrier protein] → H2O + trans-3-cis-7-myristoleoyl-[acyl-carrier protein] | cytosol | 4.2.1.59 | - | -
rxn08390_c0: enoyl-[acyl-carrier-protein] reductase (NADH) (n-C14:1) | H+ + NADH + trans-3-cis-7-myristoleoyl-[acyl-carrier protein] ⇌ NAD + Tetradecenoyl-ACP | cytosol | 1.3.1.9 | CP102279_1_2617 | -
rxn08391_c0: enoyl-[acyl-carrier-protein] reductase (NADPH) (n-C14:1) | H+ + NADPH + trans-3-cis-7-myristoleoyl-[acyl-carrier protein] ⇌ NADP + Tetradecenoyl-ACP | cytosol | 1.3.1.10, 1.3.1.104, 1.3.1.39 | CP102279_1_2617 | -
rxn07991_c0: 3-oxoacyl-[acyl-carrier-protein] reductase (n-C16:1) | H+ + NADPH + 3-oxo-cis-palm-9-eoyl-[acyl-carrier protein] ⇌ NADP + (R)-3-hydroxy-cis-palm-9-eoyl-[acyl-carrier protein] | cytosol | 1.1.1.100 | CP102279_1_2615 | -
rxn07978_c0: 3-hydroxyacyl-[acyl-carrier-protein] dehydratase (n-C16:1) | (R)-3-hydroxy-cis-palm-9-eoyl-[acyl-carrier protein] → H2O + trans-3-cis-9-palmitoleoyl-[acyl-carrier protein] | cytosol | 4.2.1.59 | - | -
rxn08394_c0: enoyl-[acyl-carrier-protein] reductase (NADH) (n-C16:1) | H+ + NADH + trans-3-cis-9-palmitoleoyl-[acyl-carrier protein] ⇌ NAD + Hexadecenoyl-ACP | cytosol | 1.3.1.9 | CP102279_1_2617 | -
rxn08395_c0: enoyl-[acyl-carrier-protein] reductase (NADPH) (n-C16:1) | H+ + NADPH + trans-3-cis-9-palmitoleoyl-[acyl-carrier protein] ⇌ NADP + Hexadecenoyl-ACP | cytosol | 1.3.1.10, 1.3.1.104, 1.3.1.39 | CP102279_1_2617 | -
rxn07992_c0: 3-oxoacyl-[acyl-carrier-protein] reductase (n-C18:0) | H+ + NADPH + 3-Oxooctadecanoyl-[acyl-carrier protein] ⇌ NADP + R-3-Hydroxyoctadecanoyl-acyl-carrierprotein- | cytosol | 1.1.1.100 | CP102279_1_2615 | -
rxn07979_c0: 3-hydroxyacyl-[acyl-carrier-protein] dehydratase (n-C18:0) | R-3-Hydroxyoctadecanoyl-acyl-carrierprotein- → H2O + trans-octadec-2-enoyl-[acyl-carrier protein] | cytosol | 4.2.1.59 | - | -
rxn07993_c0: 3-oxoacyl-[acyl-carrier-protein] reductase (n-C18:1) | H+ + NADPH + 3-oxo-cis-vacc-11-enoyl-[acyl-carrier protein] ⇌ NADP + (R)-3-hydroxy-cis-vacc-11-enoyl-[acyl-carrier protein] | cytosol | 1.1.1.100 | CP102279_1_2615 | -
rxn07980_c0: 3-hydroxyacyl-[acyl-carrier-protein] dehydratase (n-C18:1) | (R)-3-hydroxy-cis-vacc-11-enoyl-[acyl-carrier protein] → H2O + trans-3-cis-11-vacceoyl-[acyl-carrier protein] | cytosol | 4.2.1.59 | - | -
rxn08398_c0: enoyl-[acyl-carrier-protein] reductase (NADH) (n-C18:1) | H+ + NADH + trans-3-cis-11-vacceoyl-[acyl-carrier protein] ⇌ NAD + Octadecenoyl-ACP | cytosol | 1.3.1.9 | CP102279_1_2617 | -
rxn08399_c0: enoyl-[acyl-carrier-protein] reductase (NADPH) (n-C18:1) | H+ + NADPH + trans-3-cis-11-vacceoyl-[acyl-carrier protein] ⇌ NADP + Octadecenoyl-ACP | cytosol | 1.3.1.10, 1.3.1.104, 1.3.1.39 | CP102279_1_2617 | -
rxn09456_c0: fatty-acyl-ACP hydrolase | H2O + Octadecanoyl-ACP → H+ + ACP + ocdca | cytosol | 3.1.2.14 | - | -